Lipoic acid metabolism in Streptococcus pyogenes M1 GAS
Subsystem of Path2Models BMID000000140945, a genome-scale metabolic model of Streptococcus pyogenes M1 GAS. It holds 2 reactions and 4 genes.
The model assigns no subsystems; reactions are grouped by the KEGG pathway of their KEGG reaction, so a group may be only a fragment of its pathway. Arrows are two-way because the pipeline did not curate directions.

1. R07771, EC 2.7.7.63
   AMP + a [lipoyl-carrier protein] N6-lipoyl-L-lysine <=> lipoyl-AMP(1-) + apoprotein  (intracellular)
   Genes: SPy_1033 or SPy_1214

2. ATP:lipoate adenylyltransferase, EC 2.7.7.63
   H(+) + lipoate + ATP <=> diphosphate(3-) + lipoyl-AMP(1-)  (intracellular)
   Genes: SPy_1033 or SPy_1214 or MetaCyc_GJ81_852_MONOMER or MetaCyc_GJ81_1005_MONOMER